One subsystem of Finegoldia magna ATCC 29328 (cgj-tang/MAMBO_MCMC_run), a genome-scale metabolic model of Finegoldia magna ATCC 29328: 20 reactions and 23 genes.
The model file names no subsystems; reactions are grouped by the subsystem or pathway that their identifiers have in BiGG, VMH, KEGG or MetaCyc, so a group may be only a fragment of its pathway.

- L-aspartate(1-) + GTP + IMP -> N6-(1,2-Dicarboxyethyl)-AMP + GDP + 2 H+ + phosphate in the cytosol. adenylosuccinate synthase (EC 6.3.4.4), encoded by 334413.6.peg.333.
- N6-(1,2-Dicarboxyethyl)-AMP <-> AMP + Fumarate in the cytosol. adenylsuccinate lyase (EC 4.3.2.2), encoded by 334413.6.peg.1571.
- (S)-2-[5-Amino-1-(5-phospho-D-ribosyl)imidazole-4-carboxamido]succinate <-> 5-Amino-1-(5-Phospho-D-ribosyl)imidazole-4-carboxamide + Fumarate in the cytosol. adenylosuccinate lyase (EC 4.3.2.2), encoded by 334413.6.peg.1571.
- 10-Formyltetrahydrofolate + 5-Amino-1-(5-Phospho-D-ribosyl)imidazole-4-carboxamide <-> 5-Formamido-1-(5-phospho-D-ribosyl)imidazole-4-carboxamide + 5,6,7,8-Tetrahydrofolate in the cytosol. phosphoribosylaminoimidazolecarboxamide formyltransferase (EC 2.1.2.3), encoded by 334413.6.peg.1573.
- H2O + IMP <-> 5-Formamido-1-(5-phospho-D-ribosyl)imidazole-4-carboxamide in the cytosol. IMP cyclohydrolase (EC 3.5.4.10), encoded by 334413.6.peg.1573.
- (S)-dihydroorotate + Fumarate -> Orotate + Succinate in the cytosol. Fumarate dependent DHORD (EC 1.3.98.1), encoded by 334413.6.peg.930.
- L-aspartate(1-) + Carbamoyl phosphate -> N-Carbamoyl-L-aspartate + H+ + phosphate in the cytosol. aspartate carbamoyltransferase (EC 2.1.3.2), encoded by 334413.6.peg.925.
- (S)-dihydroorotate + H2O <-> N-Carbamoyl-L-aspartate + H+ in the cytosol. dihydroorotase (EC 3.5.2.3), encoded by 334413.6.peg.927.
- ATP + L-glutamine + H2O + UTP -> ADP + CTP + L-glutamate(1-) + 2 H+ + phosphate in the cytosol. CTP synthase (glutamine) (EC 6.3.4.2), encoded by 334413.6.peg.1196.
- (S)-dihydroorotate + Ubiquinone-8 -> Orotate + Ubiquinol-8 in the cytosol. dihydoorotic acid dehydrogenase (quinone8) (EC 1.3.5.2), encoded by 334413.6.peg.929.
- (S)-dihydroorotate + Menaquinone 8 -> Menaquinol 8 + Orotate in the cytosol. dihydroorotic acid (menaquinone-8) (EC 1.3.5.2), encoded by 334413.6.peg.929.
- L-glutamine + H2O + 5-Phospho-alpha-D-ribose 1-diphosphate -> L-glutamate(1-) + Diphosphate + 5-Phospho-beta-D-ribosylamine in the cytosol. glutamine phosphoribosyldiphosphate amidotransferase (EC 2.4.2.14), encoded by 334413.6.peg.1575.
- H2O + IMP + NAD+ -> H+ + NADH + Xanthosine 5'-phosphate in the cytosol. IMP dehydrogenase (EC 1.1.1.205), encoded by 334413.6.peg.514.
- ATP + L-glutamine + H2O + Xanthosine 5'-phosphate -> AMP + L-glutamate(1-) + GMP + 2 H+ + Diphosphate in the cytosol. GMP synthase (EC 6.3.5.2), encoded by 334413.6.peg.519.
- dATP + GMP <-> dADP + GDP in the cytosol. guanylate kinase (GMPdATP) (EC 2.7.4.8), encoded by g.927.peg.1321.
- H+ + Orotidine 5'-phosphate -> CO2 + UMP in the cytosol. orotidine-5'-phosphate decarboxylase (EC 4.1.1.23), encoded by 334413.6.peg.928.
- 5-amino-1-(5-phospho-D-ribosyl)imidazole-4-carboxylate + L-aspartate(1-) + ATP -> (S)-2-[5-Amino-1-(5-phospho-D-ribosyl)imidazole-4-carboxamido]succinate + ADP + H+ + phosphate in the cytosol. phosphoribosylaminoimidazolesuccinocarboxamide synthase (EC 6.3.2.6), encoded by 334413.6.peg.1576.
- ATP + N2-Formyl-N1-(5-phospho-D-ribosyl)glycinamide + L-glutamine + H2O -> ADP + 2-(Formamido)-N1-(5-phospho-D-ribosyl)acetamidine + L-glutamate(1-) + H+ + phosphate in the cytosol. phosphoribosylformylglycinamidine synthase (EC 1.1.1.21), encoded by 334413.6.peg.1572.
- ATP + 2-(Formamido)-N1-(5-phospho-D-ribosyl)acetamidine -> ADP + 5-amino-1-(5-phospho-D-ribosyl)imidazole + 2 H+ + phosphate in the cytosol. phosphoribosylaminoimidazole synthase (EC 6.3.3.1), encoded by 334413.6.peg.516.
- alpha-D-Ribose 5-phosphate + uracil <-> H2O + Pseudouridine 5-phosphate in the cytosol. yUMP synthetase (EC 4.2.1.70), encoded by (g.927.peg.123 and g.927.peg.1153) or (Unknown and g.927.peg.259 and g.927.peg.717 and Unknown and Unknown and (g.927.peg.1226 or g.927.peg.1757)).

Genes: 334413.6.peg.1571, 334413.6.peg.333, 334413.6.peg.1573, 334413.6.peg.925, 334413.6.peg.1196, 334413.6.peg.929, 334413.6.peg.930, 334413.6.peg.927, g.927.peg.1321, 334413.6.peg.1575, 334413.6.peg.519, 334413.6.peg.514, 334413.6.peg.928, 334413.6.peg.516, 334413.6.peg.1576, 334413.6.peg.1572, g.927.peg.123, g.927.peg.1153, Unknown, g.927.peg.259, g.927.peg.717, g.927.peg.1226, g.927.peg.1757

Subsystem: Purine and Pyrimidine Biosynthesis